One subsystem of Path2Models BMID000000141579, a genome-scale metabolic model of Pseudomonas entomophila (strain L48): 6 reactions and 2 genes.
The model assigns no subsystems; reactions are grouped by the KEGG pathway of their KEGG reaction, so a group may be only a fragment of its pathway. Arrows are two-way because the pipeline did not curate directions.

1. 4,5:9,10-diseco-3-hydroxy-5,9,17-trioxoandrosta-1(10),2-diene-4-oate hydrolase ( (2Z,4Z)-2-hydroxyhexa-2,4-dienoate-forming), EC 3.7.1.17
   H2O + 3-Hydroxy-5,9,17-trioxo-4,5:9,10-disecoandrosta-1(10),2-dien-4-oate <-> H(+) + 2-Hydroxy-cis-hex-2,4-dienoate + 9,17-dioxo-1,2,3,4,10,19-hexanorandrostan-5-oate  (intracellular)
   KEGG R09883

2. 3,4-Dihydroxy-9,10-secoandrosta-1,3,5(10)-triene-9,17-dione:oxygen 4,5-oxidoreductase (decyclizing), EC 1.13.11.25
   H(+) + 3-Hydroxy-5,9,17-trioxo-4,5:9,10-disecoandrosta-1(10),2-dien-4-oate <-> 3,4-dihydroxy-9,10-secoandrosta-1,3,5(10)-triene-9,17-dione + dioxygen  (intracellular)
   KEGG R04597

3. 3-hydroxy-9,10-secoandrosta-1,3,5(10)-triene-9,17-dione,FMNH2:oxygen oxidoreductase, EC 1.14.14.12
   H(+) + H2O + 3,4-dihydroxy-9,10-secoandrosta-1,3,5(10)-triene-9,17-dione + flavin mononucleotide <-> FMNH2 + dioxygen + 3-hydroxy-9,10-secoandrosta-1,3,5(10)-triene-9,17-dione  (intracellular)
   Genes: MetaCyc_GJB8_2946_MONOMER
   KEGG R09819

4. R09885
   3-hydroxy-9,10-secoandrosta-1,3,5(10)-triene-9,17-dione <-> 9alpha-hydroxyandrosta-1,4-diene-3,17-dione  (intracellular)
   KEGG R09885

5. androsta-1,4-diene-3,17-dione,NADH:oxygen oxidoreductase (9alpha-hydroxylating), EC 1.14.13.142
   H2O + 9alpha-hydroxyandrosta-1,4-diene-3,17-dione + NAD(+) <-> H(+) + NADH(2-) + androsta-1,4-diene-3,17-dione + dioxygen  (intracellular)
   Genes: MetaCyc_GJB8_2653_MONOMER
   KEGG R09860

6. androstenedione:acceptor Delta1-oxidoreductase, EC 1.3.99.4
   androstenedione + an oxidized electron acceptor <-> AH2 + androsta-1,4-diene-3,17-dione  (intracellular)
   KEGG R09884

Genes: MetaCyc_GJB8_2946_MONOMER, MetaCyc_GJB8_2653_MONOMER

Subsystem: Steroid degradation